One subsystem of SRR9206137.asm1 (Gibbons-Lab/2021_microbiome_course_data), a genome-scale metabolic model of an organism or community that the file does not name: 13 reactions and 9 genes.
The model file names no subsystems; reactions are grouped by the subsystem or pathway that their identifiers have in BiGG, VMH, KEGG or MetaCyc, so a group may be only a fragment of its pathway.

reaction | equation | compartment | EC | gene rule | PMID
Aldehyde dehydrogenase  propanal  NAD | H2O + NAD+ + Propanal → 2 H+ + NADH + Propionate (n-C3:0) | cytosol | - | k141_63_13 | -
Aldehyde dehydrogenase  aminoacetaldehyde  NAD | Aminoacetaldehyde C2H5NO + H2O + NAD+ → Glycine + 2 H+ + NADH | cytosol | - | k141_63_13 | -
Aldehyde dehydrogenase  methylmalonate semialdehyde  NAD | H2O + S Methylmalonate semialdehyde + NAD+ → 2 H+ + Methylmalonate + NADH | cytosol | - | k141_63_13 | -
Aldehyde dehydrogenase  hexanal  NAD | H2O + Hexanal + NAD+ → 2 H+ + Hexanoate (n-C6:0) + NADH | cytosol | 1.2.1.3, 1.2.1.36, 1.2.1.48, 1.2.1.5 | k141_63_13 | -
Arabinose reductase | L-Arabinose + H+ + NADPH ⇌ L Arabinitol + NADP+ | cytosol | 1.1.1.2, 1.1.1.21 | k141_154_35 | -
Galactarate dehydratase | D Galactarate → 5 Dehydro 4 deoxy D glucarate + H2O | cytosol | 4.2.1.42 | k141_30_131 | -
5 dehydro 4 deoxyglucarate aldolase | 5 Dehydro 4 deoxy D glucarate → 2 Hydroxy 3 oxopropanoate + Pyruvate | cytosol | 4.1.2.20 | - | -
2 hydroxy 3 oxopropionate reductase  NAD | (R)-Glycerate + NAD+ ⇌ 2 Hydroxy 3 oxopropanoate + H+ + NADH | cytosol | 1.1.1.60 | - | -
Glyoxalate carboligase | 2 Glyoxylate + H+ → 2 Hydroxy 3 oxopropanoate + CO2 | cytosol | 4.1.1.47 | k141_7_289 | -
Inositol catabolic reactions  lumped | 2-Inosose + ATP → ADP + Dihydroxyacetone phosphate + 2 H+ + Malonate semialdehyde | cytosol | - | k141_25_25 and k141_7_190 and k141_7_289 | -
Alpha N arabinofuranosidase | Alpha L Arabinan + 3 H2O → 3 L-Arabinose | extracellular space | - | k141_18_13 | -
B phosphoglucomutase | Beta D glucose 6 phosphate ⇌ Beta D Glucose 1 phosphate | cytosol | 5.4.2.6 | k141_22_54 | -
Succinate dehydrogenase | FADH2 [cytosol] + 2 H+ [extracellular space] + Menaquinone 7 [cytosol] → FAD [cytosol] + 2 H+ [cytosol] + Menaquinol 7 [cytosol] | several | - | k141_148_43 | -

Genes: k141_63_13, k141_154_35, k141_30_131, k141_7_289, k141_25_25, k141_7_190, k141_18_13, k141_22_54, k141_148_43

Subsystem: Carbohydrates and related molecules